Vitamin B6 metabolism in Yarrowia lipolytica (strain CLIB 122 / E 150)
Subsystem of Path2Models BMID000000140996, a genome-scale metabolic model of Yarrowia lipolytica (strain CLIB 122 / E 150). It holds 14 reactions and 7 genes.
The model assigns no subsystems; reactions are grouped by the KEGG pathway of their KEGG reaction, so a group may be only a fragment of its pathway. Arrows are two-way because the pipeline did not curate directions.

1. Pyridoxamine-5'-phosphate:oxygen oxidoreductase (deaminating), EC 1.4.3.5
   H2O + pyridoxamine 5'-phosphate(1-) + dioxygen <=> NH4(+) + pyridoxal 5'-phosphate + hydrogen peroxide  (intracellular)
   Genes: YALI0D14322g

2. Pyridoxamine:oxygen oxidoreductase (deaminating), EC 1.4.3.5
   H2O + dioxygen + pyridoxaminium(1+) <=> NH4(+) + hydrogen peroxide + pyridoxal  (intracellular)
   Genes: YALI0D14322g

3. ATP:pyridoxal 5'-phosphotransferase, EC 2.7.1.35
   H(+) + pyridoxal 5'-phosphate + ADP <=> ATP + pyridoxal  (intracellular)
   Genes: YALI0A08668g

4. Pyridoxine:NADP+ 4-oxidoreductase, EC 1.1.1.65
   H(+) + pyridoxal + NADPH <=> pyridoxine + NADP(+)  (intracellular)
   Genes: YALI0F02013g or YALI0D14322g

5. ATP:pyridoxine 5'-phosphotransferase, EC 2.7.1.-, 2.7.1.35
   H(+) + pyridoxine 5'-phosphate(2-) + ADP <=> ATP + pyridoxine  (intracellular)
   Genes: YALI0A08668g

6. Pyridoxine:oxygen oxidoreductase (deaminating), EC 1.1.3.12, 1.4.3.5
   dioxygen + pyridoxine <=> hydrogen peroxide + pyridoxal  (intracellular)
   Genes: YALI0D14322g or YALI0F02013g

7. pyridoxal-5'-phosphate phosphohydrolase, EC 3.1.3.74
   pyridoxal + phosphate <=> pyridoxal 5'-phosphate + H2O  (intracellular)
   Genes: YALI0A08668g

8. Pyridoxal 5-phosphate synthase, EC 4.3.3.6
   H(+) + pyridoxal 5'-phosphate + 3 H2O + L-glutamate + phosphate <=> D-ribulose 5-phosphate(2-) + L-glutamine zwitterion + D-glyceraldehyde 3-phosphate  (intracellular)
   Genes: YALI0E20603g or YALI0C24255g

9. Pyridoxine 5-phosphate:oxygen oxidoreductase, EC 1.4.3.5
   dioxygen + pyridoxine 5'-phosphate(2-) <=> pyridoxal 5'-phosphate + hydrogen peroxide  (intracellular)
   Genes: YALI0D14322g

10. pyridoxine-5'-phosphate phosphohydrolase, EC 3.1.3.74
   H2O + pyridoxine 5'-phosphate(2-) <=> pyridoxine + phosphate  (intracellular)
   Genes: YALI0A08668g

11. ATP:pyridoxal 5'-phosphotransferase, EC 2.7.1.35
   H(+) + pyridoxamine 5'-phosphate(1-) + ADP <=> ATP + pyridoxaminium(1+)  (intracellular)
   Genes: YALI0A08668g

12. pyridoxamine-5'-phosphate phosphohydrolase, EC 3.1.3.74
   H2O + pyridoxamine 5'-phosphate(1-) <=> pyridoxaminium(1+) + phosphate  (intracellular)
   Genes: YALI0A08668g

13. O-Phospho-4-hydroxy-L-threonine phospho-lyase (adding water), EC 4.2.3.1
   H2O + 4-(phosphonooxy)-L-threonine <=> 4-hydroxy-L-threonine + phosphate  (intracellular)
   Genes: YALI0F23221g

14. O-Phospho-4-hydroxy-L-threonine:2-oxoglutarate aminotransferase, EC 2.6.1.52
   2-oxoglutarate + 4-(phosphonooxy)-L-threonine <=> (R)-3-hydroxy-2-oxo-4-(phosphonatoooxy)butanoate + L-glutamate  (intracellular)
   Genes: YALI0F06468g

Genes: YALI0E20603g, YALI0C24255g, YALI0D14322g, YALI0A08668g, YALI0F23221g, YALI0F06468g, YALI0F02013g